Diaphorobacter-nitroreducens (paromita98/RECONSTRUCTION-OF-GENOME-SCALE-METABOLIC-MODEL): incomplete reductive TCA cycle
Organism: Diaphorobacter nitroreducens
15 reactions and 9 genes.

reaction | equation | compartment | EC | gene rule | PMID
(S)-malate:NAD+ oxidoreductase | NAD + L-Malate ⇌ H+ + NADH + Oxaloacetate | cytosol | 1.1.1.37 | NZ_CP016278_1_504372_505355 | -
(S)-malate hydro-lyase (fumarate-forming) | L-Malate ⇌ H2O + Fumarate | cytosol | 4.2.1.2 | NZ_CP016278_1_1583254_1581875 or NZ_CP016278_1_2167897_2166521 | -
fumarate reductase | Fumarate + Menaquinol 8 → Succinate + Menaquinone 8 | cytosol | 1.3.5.1 | NZ_CP016278_1_500539_499844 | -
Succinate:CoA ligase (ADP-forming) | ATP + CoA + Succinate ⇌ Phosphate + ADP + Succinyl-CoA | cytosol | 6.2.1.5 | (NZ_CP016278_1_3365944_3367101 or NZ_CP016278_1_3933684_3934316) and (NZ_CP016278_1_3367124_3368014 or NZ_CP016278_1_3932949_3934283) | -
2-oxoglutarate synthase | H+ + CO2 + Succinyl-CoA + 2 Reducedferredoxin ⇌ 2-Oxoglutarate + CoA + 2 Oxidizedferredoxin | cytosol | 1.2.7.3, 1.2.7.9 | - | -
pyruvate ferredoxin oxidoreductase | H+ + CO2 + Acetyl-CoA + 2 Reducedferredoxin ⇌ Pyruvate + CoA + 2 Oxidizedferredoxin | cytosol | 1.2.7.1, 1.2.7.2 | - | -
Pyruvate:carbon-dioxide ligase (ADP-forming) | Pyruvate + ATP + H2CO3 → Phosphate + H+ + ADP + Oxaloacetate | cytosol | 6.4.1.1 | - | -
PDH2 | 2 H+ + Pyruvate + CoA + FMN → CO2 + Acetyl-CoA + FMNH2 | cytosol | 1.2.7.1, 1.2.7.2 | - | -
2-oxobutanoate:ferredoxin 2-oxidoreductase (CoA-propionylating) | CoA + 2-Oxobutyrate + 2 Oxidizedferredoxin → H+ + CO2 + Propionyl-CoA + 2 Reducedferredoxin | cytosol | 1.2.7.1, 1.2.7.2 | - | -
fumarate reductase complex (i.e. FRD, involved in anaerobic respiration, repressed in aerobic respiration) | Succinate + Ubiquinone-8 → Fumarate + Ubiquinol-8 | cytosol | 1.3.5.1 | NZ_CP016278_1_500539_499844 or NZ_CP016278_1_502375_500573 | -
fumarate reductase | Fumarate + 2-Demethylmenaquinol 8 → Succinate + 2-Demethylmenaquinone 8 | cytosol | 1.3.5.1 | NZ_CP016278_1_500539_499844 | -
Succinic dehydrogenase | Succinate + Ubiquinone-6 → Fumarate + Ubiquinol-6 | cytosol | 1.3.5.1 | NZ_CP016278_1_500539_499844 or NZ_CP016278_1_502375_500573 | -
succinate dehydrogenase (menaquinol 7:0 proton) | Fumarate [cytosol] + mql7 [extracellular space] ⇌ Succinate [cytosol] + Menaquinone 7 [extracellular space] | several | 1.3.5.1 | NZ_CP016278_1_500539_499844 | -
succinate dehydrogenase (methylmenaquinol 7: 0proton) | Fumarate [cytosol] + methymenaquinol 7 [extracellular space] → Succinate [cytosol] + methylmenaquinone 7 [extracellular space] | several | 1.3.5.1 | NZ_CP016278_1_500539_499844 | -
Itaconate:CoA ligase (ADP-forming) | H+ + ATP + CoA + Itaconate ⇌ Phosphate + ADP + Itaconyl-CoA | cytosol | 6.2.1.5 | (NZ_CP016278_1_3365944_3367101 or NZ_CP016278_1_3933684_3934316) and (NZ_CP016278_1_3367124_3368014 or NZ_CP016278_1_3932949_3934283) | -